Cardiolipin Biosynthesis CL(22:5(7Z,10Z,13Z,16Z,19Z)/14:0/22:5(7Z,10Z,13Z,16Z,19Z)/20:5(5Z,8Z,11Z,14Z,17Z)) (SMP0673773)

Organism: Rattus norvegicus
Category: Metabolite Pathway / Metabolic

Summary:
Cardiolipin (CL) is an important component of the inner mitochondrial membrane where it constitutes about 20% of the total lipid composition. It is essential for the optimal function of numerous enzymes that are involved in mitochondrial energy metabolism (Wikipedia). Cardiolipin biosynthesis occurs mainly in the mitochondria, but there also exists an alternative synthesis route for CDP-diacylglycerol that takes place in the endoplasmic reticulum. This second route may supplement this pathway. All membrane-localized enzymes are coloured dark green in the image. First, dihydroxyacetone phosphate (or glycerone phosphate) from glycolysis is used by the cytosolic enzyme glycerol-3-phosphate dehydrogenase [NAD(+)] to synthesize sn-glycerol 3-phosphate. Second, the mitochondrial outer membrane enzyme glycerol-3-phosphate acyltransferase esterifies an acyl-group to the sn-1 position of sn-glycerol 3-phosphate to form 1-acyl-sn-glycerol 3-phosphate (lysophosphatidic acid or LPA). Third, the enzyme 1-acyl-sn-glycerol-3-phosphate acyltransferase converts LPA into phosphatidic acid (PA or 1,2-diacyl-sn-glycerol 3-phosphate) by esterifying an acyl-group to the sn-2 position of the glycerol backbone. PA is then transferred to the inner mitochondrial membrane to continue cardiolipin synthesis. Fourth, magnesium-dependent phosphatidate cytidylyltransferase catalyzes the conversion of PA into CDP-diacylglycerol. Fifth, CDP-diacylglycerol--glycerol-3-phosphate 3-phosphatidyltransferase synthesizes phosphatidylglycerophosphate (PGP). Sixth, phosphatidylglycerophosphatase and protein-tyrosine phosphatase dephosphorylates PGP to form phosphatidylglycerol (PG). Last, cardiolipin synthase catalyzes the synthesis of cardiolipin by transferring a phosphatidyl group from a second CDP-diacylglycerol to PG. It requires a divalent metal cation cofactor.

References:
PMID 15057822, PMID 22673903, PMID 15489334, PMID 15632090